1673717.0 (lanl/friendlyNets): Pantothenate and CoA biosynthesis
Organism: Anaeromassilibacillus senegalensis
11 reactions and 7 genes.
The model file names no subsystems; reactions are grouped by the subsystem or pathway that their identifiers have in BiGG, VMH, KEGG or MetaCyc, so a group may be only a fragment of its pathway.

1. CoA:apo-[acyl-carrier-protein] pantetheinephosphotransferase, EC 2.7.8.-, 2.7.8.7
   apo-ACP + CoA ⇌ Adenosine 3-5-bisphosphate + ACP  (cytosol)
   Genes: WP_050698337.1

2. ATP:pantothenate 4'-phosphotransferase, EC 2.7.1.33
   PAN + ATP → ADP + H+ + 4-phosphopantothenate  (cytosol)
   Genes: WP_050697445.1

3. (R)-4'-Phosphopantothenate:L-cysteine ligase, EC 6.3.2.5
   CTP + L-Cysteine + 4-phosphopantothenate → (R)-4'-Phosphopantothenoyl-L-cysteine + PPi + CMP + 2 H+  (cytosol)
   Genes: WP_050697443.1

4. N-[(R)-4'-Phosphopantothenoyl]-L-cysteine carboxy-lyase, EC 4.1.1.36
   H+ + (R)-4'-Phosphopantothenoyl-L-cysteine → CO2 + Phosphopantetheine  (cytosol)
   Genes: WP_050697443.1

5. ATP:pantetheine-4'-phosphate adenylyltransferase, EC 2.7.7.3
   Phosphopantetheine + ATP → PPi + Dephospho-CoA  (cytosol)
   Genes: WP_050697421.1

6. ATP:dephospho-CoA 3'-phosphotransferase, EC 2.7.1.24
   Dephospho-CoA + ATP → ADP + CoA + H+  (cytosol)
   Genes: WP_050697912.1

7. (R)-4'-Phosphopantothenate:L-cysteine ligase, EC 6.3.2.5, 6.3.2.51
   ATP + L-Cysteine + 4-phosphopantothenate → PPi + AMP + 2 H+ + (R)-4'-Phosphopantothenoyl-L-cysteine  (cytosol)
   Genes: WP_050697443.1

8. ATP:pantothenate 4'-phosphotransferase, EC 2.7.1.33
   N-Pantothenoylcysteine + ATP → ADP + H+ + (R)-4'-Phosphopantothenoyl-L-cysteine  (cytosol)
   Genes: WP_050697445.1

9. ATP:pantothenate 4'-phosphotransferase, EC 2.7.1.33, 2.7.1.34
   Pantetheine + ATP → ADP + H+ + Phosphopantetheine  (cytosol)
   Genes: WP_050697445.1

10. 2,3-Dihydroxy-3-methylbutanoate:NADP+ oxidoreductase (isomerizing), EC 1.1.1.86
   ALCTT + NADPH + H+ ⇌ NADP + 2,3-Dihydroxy-isovalerate  (cytosol)
   Genes: WP_050699345.1

11. 2,3-Dihydroxy-3-methylbutanoate hydro-lyase, EC 4.2.1.9
   2,3-Dihydroxy-isovalerate → 3-Methyl-2-oxobutanoate + H2O  (cytosol)
   Genes: WP_050697076.1

Genes: WP_050697443.1, WP_050697076.1, WP_050697912.1, WP_050697421.1, WP_050698337.1, WP_050697445.1, WP_050699345.1